One subsystem of BC05_53 (blhansen/GEM_method_review), a genome-scale metabolic model of an organism or community that the file does not name: 3 reactions and 3 genes.
The model file names no subsystems; reactions are grouped by the subsystem or pathway that their identifiers have in BiGG, VMH, KEGG or MetaCyc, so a group may be only a fragment of its pathway.

1. RE0453
   dATP(4-) + dTDP(3-) <-> dADP(3-) + dTTP(4-)  (cytoplasm)

2. RE2954
   dTDP(3-) + H+ + phosphoenolpyruvate <-> dTTP(4-) + pyruvate  (cytoplasm)
   Genes: HGNC:9021

3. RE0453
   dATP(4-) + dTDP(3-) <-> dADP(3-) + dTTP(4-)  (nucleus)
   Genes: HGNC:7849 or HGNC:7850

Subsystem: Pyrimidine synthesis